One subsystem of AGORA2 Bacteroides sp 3 1 23, a genome-scale metabolic model of Bacteroides sp 3 1 23, version 2.01: 5 reactions and 6 genes.

1. Methylmalonyl-CoA mutase, EC 5.4.99.2
   Succinyl-CoA <=> (R)-methylmalonyl-CoA(5-)  (cytosol)
   Genes: 457390.3.peg.3431 and 457390.3.peg.3432

2. methylmalonyl-CoA epimerase, EC 5.1.99.1
   (R)-methylmalonyl-CoA(5-) <=> (S)-methylmalonyl-CoA(5-)  (cytosol)
   Genes: 457390.3.peg.1655

3. 2-Oxobutanoate formate lyase, EC 2.3.1.54
   2-Oxobutanoate + CoA => Formate + Propanoyl-CoA  (cytosol)
   Genes: 457390.3.peg.1142

4. Phosphate acetyltransferase, EC 2.3.1.8
   phosphate + Propanoyl-CoA => CoA + Propanoyl phosphate  (cytosol)
   Genes: 457390.3.peg.2837

5. Propionate kinase, EC 2.7.2.1
   ADP + Propanoyl phosphate <=> ATP + Propionate  (cytosol)
   Genes: 457390.3.peg.2838

Subsystem: Propanoate metabolism